Arabidopsis_CoreModel (ankueken/SCC): THF recycling
Organism: Arabidopsis thaliana
10 reactions and 4 genes.

- CO2, carbon dioxide [chloroplast] + NADH [chloroplast] + Enzyme_GPR_219 => Enzyme_GPR_219_complex. For dehydrogenase_k1 (EC 1.2.1.2), encoded by FDH [AT5G14780].
- Enzyme_GPR_219_complex => CO2, carbon dioxide [chloroplast] + NADH [chloroplast] + Enzyme_GPR_219. For dehydrogenase_k1 (EC 1.2.1.2), encoded by FDH [AT5G14780].
- NAD+ [chloroplast] + Formate [chloroplast] + Enzyme_GPR_219 => Enzyme_GPR_219_complex. For dehydrogenase_k2 (EC 1.2.1.2), encoded by FDH [AT5G14780].
- Enzyme_GPR_219_complex => NAD+ [chloroplast] + Formate [chloroplast] + Enzyme_GPR_219. For dehydrogenase_k2 (EC 1.2.1.2), encoded by FDH [AT5G14780].
- H+, proton [chloroplast] + ATP [chloroplast] + Formate [chloroplast] + 5,6,7,8-Tetrahydrofolate [chloroplast] + Enzyme_GPR_110 => Enzyme_GPR_110_complex. For-THF ligase_k1 (EC 6.3.4.3), encoded by THFS [AT1G50480].
- Enzyme_GPR_110_complex => H+, proton [chloroplast] + ATP [chloroplast] + Formate [chloroplast] + 5,6,7,8-Tetrahydrofolate [chloroplast] + Enzyme_GPR_110. For-THF ligase_k1 (EC 6.3.4.3), encoded by THFS [AT1G50480].
- Enzyme_GPR_110_complex => ADP [chloroplast] + Orthophosphate [chloroplast] + 10-Formyltetrahydrofolate [chloroplast] + Enzyme_GPR_110. For-THF ligase_k2 (EC 6.3.4.3), encoded by THFS [AT1G50480].
- NADPH [cytosol] + Dihydrofolate [cytosol] + Enzyme_GPR_137 => Enzyme_GPR_137_complex. Dihydrofolate reductase_k1 (EC 1.5.1.3), encoded by AT2G21550 or THY-1 [AT2G16370].
- Enzyme_GPR_137_complex => NADPH [cytosol] + Dihydrofolate [cytosol] + Enzyme_GPR_137. Dihydrofolate reductase_k1 (EC 1.5.1.3), encoded by AT2G21550 or THY-1 [AT2G16370].
- Enzyme_GPR_137_complex => NADP+ [cytosol] + 5,6,7,8-Tetrahydrofolate [cytosol] + Enzyme_GPR_137. Dihydrofolate reductase_k2 (EC 1.5.1.3), encoded by AT2G21550 or THY-1 [AT2G16370].

Genes: FDH, THFS, AT2G21550, THY-1